Pathway: Nucleotide metabolism - Streptomyces cinnabarinus
KEGG pathway scir01232
Organism: Streptomyces cinnabarinus (Prokaryotes > Bacteria > Actinomycetota > Streptomyces)
Derived from the reference map by orthology, which does not show that the pathway is active here.
Class: Pathway map

## Deoxyribonucleotide biosynthesis, ADP/GDP/CDP/UDP => dATP/dGTP/dCTP/dUTP (module M00053, complete in this genome)
1) ADP => dADP. dADP + Thioredoxin disulfide + H2O <=> Thioredoxin + ADP (R02017, EC 1.17.4.1). Catalysed by ribonucleoside-diphosphate reductase alpha chain: STRCI_005420, STRCI_005992; ribonucleoside-diphosphate reductase beta chain: STRCI_005419.
2) dADP <=> dATP. ATP + dADP <=> ADP + dATP (R01137, EC 2.7.4.6). Catalysed by nucleoside-diphosphate kinase: ndk (STRCI_002899).
3) New starting compound: GDP => dGDP. dGDP + Thioredoxin disulfide + H2O <=> GDP + Thioredoxin (R02019, EC 1.17.4.1). Catalysed by ribonucleoside-diphosphate reductase alpha chain: STRCI_005420, STRCI_005992; ribonucleoside-diphosphate reductase beta chain: STRCI_005419.
4) dGDP <=> dGTP. ATP + dGDP <=> ADP + dGTP (R01857, EC 2.7.4.6). Catalysed by nucleoside-diphosphate kinase: ndk.
5) New starting compound: CDP => dCDP. dCDP + Thioredoxin disulfide + H2O <=> Thioredoxin + CDP (R02024, EC 1.17.4.1). Catalysed by ribonucleoside-diphosphate reductase alpha chain: STRCI_005420, STRCI_005992; ribonucleoside-diphosphate reductase beta chain: STRCI_005419.
6) dCDP <=> dCTP. ATP + dCDP <=> ADP + dCTP (R02326, EC 2.7.4.6). Catalysed by nucleoside-diphosphate kinase: ndk.
7) New starting compound: UDP <=> dUDP. dUDP + Thioredoxin disulfide + H2O <=> Thioredoxin + UDP (R02018, EC 1.17.4.1). Catalysed by ribonucleoside-diphosphate reductase alpha chain: STRCI_005420, STRCI_005992; ribonucleoside-diphosphate reductase beta chain: STRCI_005419.
8) dUDP <=> dUTP. ATP + dUDP <=> ADP + dUTP (R02331, EC 2.7.4.6). Catalysed by nucleoside-diphosphate kinase: ndk.

## Pyrimidine deoxyribonucleotide biosynthesis, UDP => dTTP (module M00938, complete in this genome)
1) UDP <=> dUDP. Reaction R02018 (STRCI_005420, STRCI_005992, STRCI_005419), as in step 7 of module M00053.
2) dUDP <=> dUTP. Reaction R02331 (ndk), as in step 8 of module M00053.
3) dUTP => dUMP. dUTP + H2O <=> dUMP + Diphosphate (R02100, EC 3.6.1.23). Catalysed by dUTP diphosphatase: dut (STRCI_006049).
4) dUMP => dTMP. 5,10-Methylenetetrahydrofolate + dUMP + NADPH + H+ <=> Tetrahydrofolate + dTMP + NADP+ (R06613, EC 2.1.1.148). Catalysed by thymidylate synthase (FAD): thyX (STRCI_005927).
5) dTMP => dTDP. ATP + dTMP <=> ADP + dTDP (R02094, EC 2.7.4.9). Catalysed by dTMP kinase: STRCI_000652, STRCI_003011, tmk (STRCI_004481).
6) dTDP <=> dTTP. ATP + dTDP <=> ADP + dTTP (R02093, EC 2.7.4.6). Catalysed by nucleoside-diphosphate kinase: ndk.

## Guanine ribonucleotide biosynthesis, IMP => GDP,GTP (module M00050, complete in this genome)
1) IMP => Xanthosine 5'-phosphate. IMP + NAD+ + H2O <=> Xanthosine 5'-phosphate + NADH + H+ (R01130, EC 1.1.1.205). Catalysed by IMP dehydrogenase: guaB (STRCI_004921), STRCI_004922, STRCI_008371.
2) Xanthosine 5'-phosphate => GMP. ATP + Xanthosine 5'-phosphate + Ammonia <=> AMP + Diphosphate + GMP (R01230, EC 6.3.5.2). Catalysed by GMP synthase (glutamine-hydrolysing): guaA (STRCI_004936). Alternatively: ATP + Xanthosine 5'-phosphate + L-Glutamine + H2O <=> AMP + Diphosphate + GMP + L-Glutamate (R01231, EC 6.3.5.2). Catalysed by GMP synthase (glutamine-hydrolysing): guaA.
3) GMP <=> GDP. ATP + GMP <=> ADP + GDP (R00332, EC 2.7.4.8). Catalysed by guanylate kinase: gmk (STRCI_001525).
4) GDP <=> GTP. ATP + GDP <=> ADP + GTP (R00330, EC 2.7.4.6). Catalysed by nucleoside-diphosphate kinase: ndk.

## Pyrimidine ribonucleotide biosynthesis, UMP => UDP/UTP,CDP/CTP (module M00052, complete in this genome)
1) UMP <=> UDP. ATP + UMP <=> ADP + UDP (R00158, EC 2.7.4.22). Catalysed by uridylate kinase: pyrH (STRCI_005846).
2) UDP <=> UTP. ATP + UDP <=> ADP + UTP (R00156, EC 2.7.4.6). Catalysed by nucleoside-diphosphate kinase: ndk.
3) UTP => CTP. ATP + UTP + Ammonia <=> ADP + Orthophosphate + CTP (R00571, EC 6.3.4.2). Catalysed by CTP synthase: STRCI_001878. Alternatively: ATP + UTP + L-Glutamine + H2O <=> ADP + Orthophosphate + CTP + L-Glutamate (R00573, EC 6.3.4.2). Catalysed by CTP synthase: STRCI_001878.
4) CTP <=> CDP. ATP + CDP <=> ADP + CTP (R00570, EC 2.7.4.6). Catalysed by nucleoside-diphosphate kinase: ndk.

## Adenine ribonucleotide biosynthesis, IMP => ADP,ATP (module M00049, complete in this genome)
1) IMP => N6-(1,2-Dicarboxyethyl)-AMP. GTP + IMP + L-Aspartate <=> GDP + Orthophosphate + N6-(1,2-Dicarboxyethyl)-AMP (R01135, EC 6.3.4.4). Catalysed by adenylosuccinate synthase: STRCI_004401.
2) N6-(1,2-Dicarboxyethyl)-AMP => AMP. N6-(1,2-Dicarboxyethyl)-AMP <=> Fumarate + AMP (R01083, EC 4.3.2.2). Catalysed by adenylosuccinate lyase: purB (STRCI_001184), purB (STRCI_003004).
3) AMP <=> ADP. ATP + AMP <=> 2 ADP (R00127, EC 2.7.4.3). Catalysed by adenylate kinase: STRCI_000648, STRCI_004868.
4) ADP <=> ATP. ATP + NDP <=> ADP + Nucleoside triphosphate (R00331, EC 2.7.4.6). Catalysed by nucleoside-diphosphate kinase: ndk.

## Adenine ribonucleotide degradation, AMP => Urate (module M00958, partly present)
1) AMP => IMP. Reaction R00181. No gene is listed for this step.
2) IMP => Inosine. IMP + H2O <=> Inosine + Orthophosphate (R01126, EC 3.1.3.5). Catalysed by 5'-nucleotidase: STRCI_003872; 5'-nucleotidase: STRCI_003207.
3) From the substrate of step 1: AMP => Adenosine. AMP + H2O <=> Adenosine + Orthophosphate (R00183, EC 3.1.3.5). Catalysed by 5'-nucleotidase: STRCI_003872; 5'-nucleotidase: STRCI_003207.
4) Adenosine => Inosine. Adenosine + H2O <=> Inosine + Ammonia (R01560, EC 3.5.4.4). Catalysed by adenosine deaminase: STRCI_000438, STRCI_004822, STRCI_005073; purine-nucleoside/S-methyl-5'-thioadenosine phosphorylase / adenosine deaminase: pgeF (STRCI_002289).
5) Inosine <=> Hypoxanthine. Inosine + Orthophosphate <=> Hypoxanthine + alpha-D-Ribose 1-phosphate (R01863, EC 2.4.2.1). Catalysed by purine-nucleoside phosphorylase: STRCI_005100; purine-nucleoside/S-methyl-5'-thioadenosine phosphorylase / adenosine deaminase: pgeF.
6) Hypoxanthine => Xanthine. Reaction R01768 or R01769. No gene is listed for this step.
7) Xanthine => Urate. Reaction R02103 or R02107. No gene is listed for this step.

## Guanine ribonucleotide degradation, GMP => Urate (module M00959, partly present)
1) GMP => Guanosine. GMP + H2O <=> Guanosine + Orthophosphate (R01227, EC 3.1.3.5). Catalysed by 5'-nucleotidase: STRCI_003872; 5'-nucleotidase: STRCI_003207.
2) Guanosine <=> Guanine. Guanosine + Orthophosphate <=> Guanine + alpha-D-Ribose 1-phosphate (R02147, EC 2.4.2.1). Catalysed by purine-nucleoside phosphorylase: STRCI_005100; purine-nucleoside/S-methyl-5'-thioadenosine phosphorylase / adenosine deaminase: pgeF.
3) Guanine => Xanthine. Reaction R01676. No gene is listed for this step.
4) Xanthine => Urate. Reaction R02103 or R02107. No gene is listed for this step.

## Further reactions
Adenine <=> AMP. AMP + Diphosphate <=> Adenine + 5-Phospho-alpha-D-ribose 1-diphosphate (R00190, EC 2.4.2.7). Catalysed by adenine phosphoribosyltransferase: STRCI_001564.
Adenine => Hypoxanthine. Adenine + H2O <=> Hypoxanthine + Ammonia (R01244, EC 3.5.4.2). Catalysed by adenine deaminase: STRCI_002827.
Hypoxanthine => IMP. IMP + Diphosphate <=> Hypoxanthine + 5-Phospho-alpha-D-ribose 1-diphosphate (R01132, EC 2.4.2.8). Catalysed by hypoxanthine phosphoribosyltransferase: hpt (STRCI_004540).
GMP => IMP. IMP + Ammonia + NADP+ <=> GMP + NADPH + H+ (R01134, EC 1.7.1.7). Catalysed by GMP reductase: STRCI_001512.
dGTP => Deoxyguanosine. dGTP + H2O <=> Deoxyguanosine + Triphosphate (R01856, EC 3.1.5.1). Catalysed by dGTPase: STRCI_002732.
dGMP => Deoxyguanosine. dGMP + H2O <=> Deoxyguanosine + Orthophosphate (R01968, EC 3.1.3.5). Catalysed by 5'-nucleotidase: STRCI_003872; 5'-nucleotidase: STRCI_003207.
Deoxyguanosine <=> Guanine. Deoxyguanosine + Orthophosphate <=> Guanine + 2-Deoxy-D-ribose 1-phosphate (R01969, EC 2.4.2.1). Catalysed by purine-nucleoside phosphorylase: STRCI_005100.
Guanine => GMP. GMP + Diphosphate <=> Guanine + 5-Phospho-alpha-D-ribose 1-diphosphate (R01229, EC 2.4.2.8). Catalysed by hypoxanthine phosphoribosyltransferase: hpt.
dGMP <=> dGDP. ATP + dGMP <=> ADP + dGDP (R02090, EC 2.7.4.8). Catalysed by guanylate kinase: gmk.
Cytosine => Uracil. Cytosine + H2O <=> Uracil + Ammonia (R00974, EC 3.5.4.1). Catalysed by cytosine/creatinine deaminase: STRCI_004808; cytosine/creatinine deaminase: STRCI_004676.
Uracil => UMP. UMP + Diphosphate <=> Uracil + 5-Phospho-alpha-D-ribose 1-diphosphate (R00966, EC 2.4.2.9). Catalysed by uracil phosphoribosyltransferase: upp (STRCI_003990); pyrimidine operon attenuation protein / uracil phosphoribosyltransferase: pyrR (STRCI_001534).
UMP => Uridine. UMP + H2O <=> Uridine + Orthophosphate (R00963, EC 3.1.3.5). Catalysed by 5'-nucleotidase: STRCI_003872; 5'-nucleotidase: STRCI_003207.
Uridine => UMP. ATP + Uridine <=> ADP + UMP (R00964, EC 2.7.1.48). Catalysed by uridine kinase: STRCI_005081, STRCI_007038.
Uridine => UMP. GTP + Uridine <=> GDP + UMP (R00968, EC 2.7.1.48). Catalysed by uridine kinase: STRCI_005081, STRCI_007038.
CMP => Cytidine. CMP + H2O <=> Cytidine + Orthophosphate (R00511, EC 3.1.3.5). Catalysed by 5'-nucleotidase: STRCI_003872; 5'-nucleotidase: STRCI_003207.
Cytidine => CMP. ATP + Cytidine <=> ADP + CMP (R00513, EC 2.7.1.48). Catalysed by uridine kinase: STRCI_005081, STRCI_007038.
CMP <=> CDP. ATP + CMP <=> ADP + CDP (R00512, EC 2.7.4.25). Catalysed by CMP/dCMP kinase: cmk (STRCI_001859).
Cytidine => CMP. GTP + Cytidine <=> GDP + CMP (R00517, EC 2.7.1.48). Catalysed by uridine kinase: STRCI_005081, STRCI_007038.
Cytidine => Uridine. Cytidine + H2O <=> Uridine + Ammonia (R01878, EC 3.5.4.5). Catalysed by cytidine deaminase: STRCI_005065.
dUMP => dUDP. ATP + dUMP <=> ADP + dUDP (R02098, EC 2.7.4.9). Catalysed by dTMP kinase: STRCI_000652, STRCI_003011, tmk.
dUMP => Deoxyuridine. dUMP + H2O <=> Deoxyuridine + Orthophosphate (R02102, EC 3.1.3.5). Catalysed by 5'-nucleotidase: STRCI_003872; 5'-nucleotidase: STRCI_003207.
Deoxyuridine => dUMP. ATP + Deoxyuridine <=> ADP + dUMP (R02099, EC 2.7.1.21). Catalysed by thymidine kinase: STRCI_006034.
dCMP => Deoxycytidine. dCMP + H2O <=> Deoxycytidine + Orthophosphate (R01664, EC 3.1.3.5). Catalysed by 5'-nucleotidase: STRCI_003872; 5'-nucleotidase: STRCI_003207.
dCMP <=> dCDP. ATP + dCMP <=> ADP + dCDP (R01665, EC 2.7.4.25). Catalysed by CMP/dCMP kinase: cmk.
Deoxycytidine => Deoxyuridine. Deoxycytidine + H2O <=> Deoxyuridine + Ammonia (R02485, EC 3.5.4.5). Catalysed by cytidine deaminase: STRCI_005065.
dCTP => dUTP. dCTP + H2O <=> dUTP + Ammonia (R02325, EC 3.5.4.13). Catalysed by dCTP deaminase: dcd (STRCI_004349), dcd (STRCI_006244), STRCI_006245.
dTMP => Thymidine. dTMP + H2O <=> Thymidine + Orthophosphate (R01569, EC 3.1.3.5). Catalysed by 5'-nucleotidase: STRCI_003872; 5'-nucleotidase: STRCI_003207.
Thymidine => dTMP. ATP + Thymidine <=> ADP + dTMP (R01567, EC 2.7.1.21). Catalysed by thymidine kinase: STRCI_006034.
Thymidine <=> Thymine. Thymidine + Orthophosphate <=> Thymine + 2-Deoxy-D-ribose 1-phosphate (R01570, EC 2.4.2.4). Catalysed by thymidine phosphorylase: STRCI_005066.
dTTP => dTMP. dTTP + H2O <=> dTMP + Diphosphate (R11323, EC 3.6.1.-). Catalysed by nucleoside triphosphate pyrophosphatase: STRCI_005109.
Adenosine <=> AMP. ATP + Adenosine <=> ADP + AMP (R00185, EC 2.7.1.20). Catalysed by adenosine kinase: STRCI_002372.
Adenosine <=> Adenine. Adenosine + Orthophosphate <=> Adenine + alpha-D-Ribose 1-phosphate (R01561, EC 2.4.2.1). Catalysed by purine-nucleoside phosphorylase: STRCI_005100; purine-nucleoside/S-methyl-5'-thioadenosine phosphorylase / adenosine deaminase: pgeF.
Xanthine => Xanthosine 5'-phosphate. Xanthosine 5'-phosphate + Diphosphate <=> Xanthine + 5-Phospho-alpha-D-ribose 1-diphosphate (R02142, EC 2.4.2.8). Catalysed by hypoxanthine phosphoribosyltransferase: hpt.
Xanthosine 5'-phosphate => Xanthosine. Xanthosine 5'-phosphate + H2O <=> Xanthosine + Orthophosphate (R02719, EC 3.1.3.5). Catalysed by 5'-nucleotidase: STRCI_003872; 5'-nucleotidase: STRCI_003207.
Xanthosine <=> Xanthine. Xanthosine + Orthophosphate <=> Xanthine + alpha-D-Ribose 1-phosphate (R02297, EC 2.4.2.1). Catalysed by purine-nucleoside phosphorylase: STRCI_005100.
UTP => UMP. UTP + H2O <=> UMP + Diphosphate (R00662, EC 3.6.1.-). Catalysed by nucleoside triphosphate pyrophosphatase: STRCI_005109.
CTP => CMP. CTP + H2O <=> CMP + Diphosphate (R00515, EC 3.6.1.-). Catalysed by nucleoside triphosphate pyrophosphatase: STRCI_005109.
XTP => Xanthosine 5'-phosphate. XTP + H2O <=> Xanthosine 5'-phosphate + Diphosphate (R02720, EC 3.6.1.66). Catalysed by XTP/dITP diphosphohydrolase: rdgB (STRCI_003252).
dIDP <=> dITP. ATP + dIDP <=> ADP + dITP (R03530, EC 2.7.4.6). Catalysed by nucleoside-diphosphate kinase: ndk.
dITP => 2'-Deoxyinosine 5'-phosphate. dITP + H2O <=> 2'-Deoxyinosine 5'-phosphate + Diphosphate (R03531, EC 3.6.1.66). Catalysed by XTP/dITP diphosphohydrolase: rdgB.
2'-Deoxyinosine 5'-phosphate => Deoxyinosine. 2'-Deoxyinosine 5'-phosphate + H2O <=> Deoxyinosine + Orthophosphate (R12958, EC 3.1.3.5). Catalysed by 5'-nucleotidase: STRCI_003872; 5'-nucleotidase: STRCI_003207.
Deoxyinosine <=> Hypoxanthine. Deoxyinosine + Orthophosphate <=> Hypoxanthine + 2-Deoxy-D-ribose 1-phosphate (R02748, EC 2.4.2.1). Catalysed by purine-nucleoside phosphorylase: STRCI_005100.
IDP <=> ITP. ATP + IDP <=> ADP + ITP (R00722, EC 2.7.4.6). Catalysed by nucleoside-diphosphate kinase: ndk.
dAMP <=> dADP. ATP + dAMP <=> ADP + dADP (R01547, EC 2.7.4.3). Catalysed by adenylate kinase: STRCI_000648, STRCI_004868.
dAMP => Deoxyadenosine. dAMP + H2O <=> Deoxyadenosine + Orthophosphate (R02088, EC 3.1.3.5). Catalysed by 5'-nucleotidase: STRCI_003872; 5'-nucleotidase: STRCI_003207.
Deoxyadenosine => Deoxyinosine. Deoxyadenosine + H2O <=> Deoxyinosine + Ammonia (R02556, EC 3.5.4.4). Catalysed by adenosine deaminase: STRCI_000438, STRCI_004822, STRCI_005073.
Deoxyadenosine <=> Adenine. Deoxyadenosine + Orthophosphate <=> Adenine + 2-Deoxy-D-ribose 1-phosphate (R02557, EC 2.4.2.1). Catalysed by purine-nucleoside phosphorylase: STRCI_005100.

## Modules complete in this genome
Adenine ribonucleotide biosynthesis, IMP => ADP,ATP (M00049)
Guanine ribonucleotide biosynthesis, IMP => GDP,GTP (M00050)
Pyrimidine ribonucleotide biosynthesis, UMP => UDP/UTP,CDP/CTP (M00052)
Deoxyribonucleotide biosynthesis, ADP/GDP/CDP/UDP => dATP/dGTP/dCTP/dUTP (M00053)
Pyrimidine deoxyribonucleotide biosynthesis, UDP => dTTP (M00938)
